Fatty acid oxidation in Homo sapiens (part 5 of 5)
Subsystem of GeneralModel (HelikarLab/COMO), a genome-scale metabolic model of Homo sapiens. It holds 849 reactions and 87 genes.

reaction | equation | compartment | EC | gene rule | PMID
Fatty Acid Beta Oxidation (C16:3->C14:3), Mitochondrial | CoA + FAD + H2O + 7,10,13-Hexadecatrienoyl Coenzyme A + NAD+ => 5,8,11-Tetradecatrienoyl Coenzyme A + Acetyl Coenzyme A + FADH2 + H+ + NADH | mitochondrion | - | (ACADVL) and (HADHA) and (HADHB) | -
Hydrolysis of 7, 10, 13-Hexadecatrienoylcoa to 7, 10, 13-Hexadecatrienoic Acid | H2O + 7,10,13-Hexadecatrienoyl Coenzyme A => CoA + H+ + (Z,Z,Z)-7,10,13-Hexadecatrienoic Acid | mitochondrion | 3.1.2.2 | ACOT2 or ACOT7 or ACOT8 or ACOT13 | -
Enoyl Coenzyme A Hydratase | 8 CoA + 5 FAD + 8 H2O + Alpha-Linolenoyl Coenzyme A + 8 NAD+ => 9 Acetyl Coenzyme A + 5 FADH2 + 8 H+ + 8 NADH | mitochondrion | 4.2.1.17, 1.1.1.35, 1.1.1.211, 1.3.8.7, 1.3.8.8, 1.3.8.9, 2.3.1.16 | ACAA1 or HSD17B10 or ACADVL or HADHA or ACADL or ACADM or ECHS1 or HADHB or HADH or ACAA2 or ACAD9 | -
Carnitine transferase | CoA + Gamma-Linolenoylcarnitine => L-Carnitine + Gamma-Linolenoyl Coenzyme A | mitochondrion | 2.3.1.21 | - | -
Uptake of vaccenic acid by cells | ATP [cytoplasm] + CoA [cytoplasm] + Vaccenic Acid [extracellular] => AMP [cytoplasm] + 11-Octadecenoyl Coenzyme A [cytoplasm] + Diphosphate [cytoplasm] | several | - | SLC27A1 or SLC27A2 or SLC27A3 or SLC27A4 or SLC27A5 or SLC27A6 | -
Pentadecanoate transport into the mitochondria | CoA + Pentadecanoylcarnitine => L-Carnitine + Pentadecanoyl Coenzyme A | mitochondrion | - | - | -
Palmitoyl-CoA hydrolase Fatty acid elongation in mitochondria EC:3.1.2.22 EC:3.1.2.2 | Arachidonate + CoA + H+ => Arachidonoyl Coenzyme A + H2O | peroxisome | 3.1.2.22 | ACOT7 or ACOT2 or PPT1 or ACOT4 or ACOT1 or PPT2 | -
Palmitate:CoA ligase (AMP-forming) Fatty acid metabolism EC:6.2.1.3 | ATP + CoA + Hexadecanoate (N-C16:0) => AMP + Palmitoyl Coenzyme A (N-C16:0 Coenzyme A) + Diphosphate | endoplasmic_reticulum | 6.2.1.3 | ACSL4 or ACSL3 or ACSBG2 or SLC27A2 or ACSL1 or ACSL6 or ACSL5 | -
Palmitoyl-CoA:L-carnitine O-palmitoyltransferase Fatty acid metabolism EC:2.3.1.21 | L-Carnitine + Palmitoyl Coenzyme A (N-C16:0 Coenzyme A) <=> CoA + L-Palmitoylcarnitine | endoplasmic_reticulum | 2.3.1.21 | (CPT1A) and (CPT2) | -
Palmitoyl-CoA:L-carnitine O-palmitoyltransferase Fatty acid metabolism EC:2.3.1.21 | Malonyl-Carnitin + CoA => L-Carnitine + H+ + Malonyl Coenzyme A | peroxisome | 2.3.1.21 | (CPT1A) and (CPT2) | -
Carnitine dimethyl nonanoyl transferase, revsible, peroxisomal | L-Carnitine + 4,8 Dimethylnonanoyl Coenzyme A <=> CoA + 4,8-Dimethylnonanoyl Carnitine | peroxisome | 2.3.1.7 | CROT or CRAT | -
Palmitoyl-CoA:L-carnitine O-palmitoyltransferase Fatty acid metabolism EC:2.3.1.21 | L-Carnitine + Linoleic Coenzyme A => CoA + Linoleyl Carnitine | peroxisome | 2.3.1.21 | (CPT1A) and (CPT2) | -
Malonyl-CoA Decarboxylase peroxisomal | H+ + Malonyl Coenzyme A => Acetyl Coenzyme A + CO2 | peroxisome | 4.1.1.9 | MLYCD | -
Octanoyl-CoA:L-carnitine O-octanoyltransferase EC:2.3.1.137 | Octanoyl Carnitine + CoA => L-Carnitine + Octanoyl Coenzyme A (N-C8:0 Coenzyme A) | mitochondrion | 2.3.1.137 | - | -
(5-Glutamyl)-peptide:amino-acid 5-glutamyltransferase Arachidonic acid metabolism EC:2.3.2.2 | H2O + Leukotriene C4 <=> L-Glutamate + Leukotriene D4 | cytoplasm | 2.3.2.2 | ((GGT5) or GGT1 or GGTLC1 or GGT2P or LOC102724197 or GGT7 or (GGT6)) or (((GGT5) or GGT1 or GGTLC1 or GGT2P or LOC102724197 or GGT7 or (GGT6)) and (GGTLC2)) | -
(S)-3-Hydroxyhexadecanoyl-CoA:NAD+ oxidoreductase Fatty acid elongation in mitochondria / Fatty acid metabolism EC:1.1.1.211 EC:1.1.1.35 | 3S-Hydroxyhexadecanoyl Coenzyme A + NAD+ => 3-Oxopalmitoyl Coenzyme A + H+ + NADH | mitochondrion | 1.1.1.35 | (HADHA) and (EHHADH) and (HADH) | -
r0653 | 3-Oxopalmitoyl Coenzyme A + CoA => Acetyl Coenzyme A + Myristoyl Coenzyme A | mitochondrion | 2.3.1.16 | ((ACAA2) and (HADHB)) or ((HADHB) and (ACAA1)) | -
EC:6.2.1.3 | ATP + CoA + Hexadecenoate (N-C16:1) => AMP + Trans-Hexadec-2-Enoyl Coenzyme A + Diphosphate | endoplasmic_reticulum | 6.2.1.3 | ACSL4 or ACSL3 or ACSBG2 or SLC27A2 or ACSL1 or ACSL6 or ACSL5 | -
Long-Chain-Fatty-Acid---Coa Ligase | ATP + CoA + 8 H+ + Stearidonic Acid C18:4, N-3 => AMP + Diphosphate + Stearoyl Coenzyme A (N-C18:0 Coenzyme A) | endoplasmic_reticulum | 6.2.1.3 | ACSL4 or ACSL3 or ACSBG2 or SLC27A2 or ACSL1 or ACSL6 or ACSL5 | -
EC:6.2.1.3 | ATP + CoA + Octadecenoate (N-C18:1) => AMP + Octadecenoyl Coenzyme A (N-C18:1 Coenzyme A) + Diphosphate | endoplasmic_reticulum | 6.2.1.3 | ACSL4 or ACSL3 or ACSBG2 or SLC27A2 or ACSL1 or ACSL6 or ACSL5 | -
EC:6.2.1.3 | ATP + CoA + Linoleate => AMP + Linoleic Coenzyme A + Diphosphate | endoplasmic_reticulum | 6.2.1.3 | ACSL4 or ACSL3 or ACSBG2 or SLC27A2 or ACSL1 or ACSL6 or ACSL5 | -
Palmitoyl-CoA:L-carnitine O-palmitoyltransferase Fatty acid metabolism EC:2.3.1.21 | L-Carnitine + Linoleic Coenzyme A => CoA + Linoleyl Carnitine | endoplasmic_reticulum | 2.3.1.21 | (CPT1A) and (CPT2) | -
EC:6.2.1.3 | ATP + CoA + Alpha-Linolenate => AMP + Gamma-Linolenoyl Coenzyme A + Diphosphate | endoplasmic_reticulum | 6.2.1.3 | ACSL4 or ACSL3 or ACSBG2 or SLC27A2 or ACSL1 or ACSL6 or ACSL5 | -
EC:6.2.1.3 | ATP + CoA + Gamma-Linolenate => AMP + Gamma-Linolenoyl Coenzyme A + Diphosphate | endoplasmic_reticulum | 6.2.1.3 | ACSL4 or ACSL3 or ACSBG2 or SLC27A2 or ACSL1 or ACSL6 or ACSL5 | -
EC:6.2.1.3 | Arachidonate + ATP + CoA => AMP + Arachidonoyl Coenzyme A + Diphosphate | endoplasmic_reticulum | 6.2.1.3 | ACSL4 or ACSL3 or ACSBG2 or SLC27A2 or ACSL1 or ACSL6 or ACSL5 | -
Palmitoyl-CoA:L-carnitine O-palmitoyltransferase Fatty acid metabolism EC:2.3.1.21 | Arachidonoyl Coenzyme A + L-Carnitine <=> C20:4 Carnitine + CoA | endoplasmic_reticulum | 2.3.1.21 | (CPT1A) and (CPT2) | -
EC:6.2.1.3 | ATP + CoA + Hexadecenoate (N-C16:1) => AMP + Palmitoleyl Coenzyme A + Diphosphate | endoplasmic_reticulum | 6.2.1.3 | ACSL4 or ACSL3 or ACSBG2 or SLC27A2 or ACSL1 or ACSL6 or ACSL5 | -
Palmitoyl-CoA:L-carnitine O-palmitoyltransferase Fatty acid metabolism EC:2.3.1.21 | L-Carnitine + Palmitoleyl Coenzyme A => CoA + Palmitoleoyl-Carnitine | endoplasmic_reticulum | 2.3.1.21 | (CPT1A) and (CPT2) | -
RE1516X | FAD + Linoleic Coenzyme A <=> Trans,Cis,Cis-2,9,12-Octadecatrienoyl Coenzyme A + FADH2 | peroxisome | 1.3.99.13 | ACOX1 or ACOX3 | -
Enoyl Coenzyme A Hydratase | Trans,Cis,Cis-2,9,12-Octadecatrienoyl Coenzyme A + H2O <=> (3S)-3-Hydroxylinoleoyl Coenzyme A | peroxisome | 4.2.1.17 | EHHADH | -
3-Hydroxyacyl Coenzyme A Dehydrogenase | (3S)-3-Hydroxylinoleoyl Coenzyme A + NAD+ <=> 3-Oxolinoleoyl Coenzyme A + H+ + NADH | peroxisome | 1.1.1.35 | HSD17B4 or EHHADH | -
Alpha-Methylacyl Coenzyme A Racemase | 25(S)-Trihydroxycoprostanoyl Coenzyme A <=> (25R)-3Alpha,7Alpha,12Alpha-Trihydroxy-5Beta-Cholestan-26-Oyl Coenzyme A | mitochondrion | 5.1.99.4 | AMACR | -
Alpha-Methylacyl Coenzyme A Racemase | 25(S)-Trihydroxycoprostanoyl Coenzyme A <=> (25R)-3Alpha,7Alpha,12Alpha-Trihydroxy-5Beta-Cholestan-26-Oyl Coenzyme A | peroxisome | 5.1.99.4 | AMACR | -
Long-Chain-Fatty-Acid- Coenzyme A Ligase | ATP + CoA + Hexadecenoate (N-C16:1) => AMP + Palmitoleyl Coenzyme A + Diphosphate | mitochondrion | 6.2.1.3 | ACSL4 or ACSL3 or ACSL1 or ACSL5 or ACSL6 | -
Enoyl Coenzyme A Hydratase | Trans-2-Cis,Cis,Cis-8,11,14-Eicosatetraenoyl Coenzyme A + H2O <=> 3(S)-Hydroxy-Dihomo-Gama-Linolenoyl Coenzyme A | peroxisome | 4.2.1.17 | EHHADH | -
3-Hydroxyacyl Coenzyme A Dehydrogenase | 3(S)-Hydroxy-Dihomo-Gama-Linolenoyl Coenzyme A + NAD+ <=> 3-Oxo-Dihomo-Gama-Linolenoyl Coenzyme A + H+ + NADH | peroxisome | 1.1.1.35 | HSD17B4 or EHHADH | -
Enoyl Coenzyme A Hydratase | Trans-2-Cis-8-Tetradecadienoyl Coenzyme A + H2O <=> (3S)-3-Hydroxy-Cis-8-Tetradecenoyl Coenzyme A | mitochondrion | 4.2.1.17 | ECHS1 or HADHA or EHHADH or HADHB | -
3-Hydroxyacyl Coenzyme A Dehydrogenase | (3S)-3-Hydroxy-Cis-8-Tetradecenoyl Coenzyme A + NAD+ <=> 3-Oxo-Cis-8-Tetradecenoyl Coenzyme A + H+ + NADH | mitochondrion | 1.1.1.35 | HSD17B4 or EHHADH or HADH or HSD17B10 | -
RE3104 | Trans-2-Cis,Cis,Cis-8,11,14-Eicosatetraenoyl Coenzyme A + H+ + NADPH <=> Dihomo-Gamma-Linolenyl Coenzyme A + NADP+ | cytoplasm | 3.3.2.9 | - | -
Palmitoyl Coenzyme A Hydrolase | Dihomo-Gamma-Linolenyl Coenzyme A + H2O => CoA + Dihomo-Gamma-Linolenate + H+ | cytoplasm | 3.1.2.2 | ACOT7 or ACOT2 or BAAT or ACOT4 or ACOT1 or ACOT6 or LOC344967 | -
Fatty-acid--CoA ligase | ATP + CoA + Dihomo-Gamma-Linolenate => AMP + Dihomo-Gamma-Linolenyl Coenzyme A + Diphosphate | cytoplasm | 6.2.1.3 | ACSL1 | -
RE3165 | Dihomo-Gamma-Linolenyl Coenzyme A + H+ + Malonyl Coenzyme A => 3-Oxo-Docosa-Cis,Cis,Cis-10,13,16-Trienoyl Coenzyme A + CO2 + CoA | cytoplasm | - | ELOVL4 or ELOVL6 or ELOVL5 or ELOVL2 | -
RE3166 | 3-Oxo-Docosa-Cis,Cis,Cis-10,13,16-Trienoyl Coenzyme A + H+ + NADPH <=> 3(S)-Hydroxy-10,13,16-All-Cis-Docosatrienoyl Coenzyme A + NADP+ | cytoplasm | 6.2.1.3 | - | -
RE3167 | 3(S)-Hydroxy-10,13,16-All-Cis-Docosatrienoyl Coenzyme A <=> Trans,Cis,Cis,Cis-2,10,13,16-Docosatetraenoyl Coenzyme A + H2O | cytoplasm | 1.3.1.70 | - | -
RE3168 | Trans,Cis,Cis,Cis-2,10,13,16-Docosatetraenoyl Coenzyme A + H+ + NADPH <=> 10Z,13Z,16Z-Docosatrienoyl Coenzyme A + NADP+ | cytoplasm | 5.3.3.5 | - | -
Palmitoyl Coenzyme A Hydrolase | 10Z,13Z,16Z-Docosatrienoyl Coenzyme A + H2O => 10Z,13Z,16Z-Docosatriynoic Acid + CoA + H+ | cytoplasm | 3.1.2.2 | ACOT7 or ACOT2 or BAAT or ACOT4 or ACOT1 or ACOT6 or LOC344967 | -
Long-Chain-Fatty-Acid- Coenzyme A Ligase | ATP + CoA + Alpha-Linolenate => AMP + Alpha-Linolenoyl Coenzyme A + Diphosphate | endoplasmic_reticulum | 6.2.1.3 | SLC27A2 or ACSL4 or ACSL3 or ACSL1 or ACSL5 or ACSL6 | -
Long-Chain-Fatty-Acid- Coenzyme A Ligase | ATP + CoA + Timnodonic Acid C20:5, N-3 => AMP + Diphosphate + Eicosa-5,8,11,14,17-All-Cis-Pentaenoyl Coenzyme A | endoplasmic_reticulum | 6.2.1.3 | SLC27A2 or ACSL4 or ACSL3 or ACSL1 or ACSL5 or ACSL6 | -
Long-Chain-Fatty-Acid- Coenzyme A Ligase | ATP + CoA + 6Z,9Z,12Z,15Z,18Z,21Z-Tetracosahexaenoic Acid => AMP + Diphosphate + Tetracosa-6,9,12,15,18,21-All-Cis-Hexaenoyl Coenzyme A | endoplasmic_reticulum | 6.2.1.3 | SLC27A2 or ACSL4 or ACSL3 or ACSL1 or ACSL5 or ACSL6 | -
RE3154 | 3-Oxo-Tetracosa-9,12,15,18-All-Cis-Tetraenoyl Coenzyme A + H+ + NADPH <=> 3(S)-Hydroxy-Tetracosa-12,15,18,21-All-Cis-Tetraenoyl Coenzyme A + NADP+ | cytoplasm | - | - | -
RE3175 | 3-Oxo-Tetracosa-12,15,18,21-All-Cis-Tetraenoyl Coenzyme A + H+ + NADPH <=> 3(S)-Hydroxy-Tetracosa-12,15,18,21-All-Cis-Tetraenoyl Coenzyme A + NADP+ | cytoplasm | - | - | -
RE3176 | 3(S)-Hydroxy-Tetracosa-12,15,18,21-All-Cis-Tetraenoyl Coenzyme A <=> Trans,Cis,Cis,Cis,Cis-2,12,15,18,21-Tetracosapentaenoyl Coenzyme A + H2O | cytoplasm | - | - | -
RE3173 | Trans,Cis,Cis,Cis,Cis-2,12,15,18,21-Tetracosapentaenoyl Coenzyme A + H+ + NADPH <=> 12Z,15Z,18Z,21Z-Tetracosatetraenoyl Coenzyme A + NADP+ | cytoplasm | - | - | -
Palmitoyl Coenzyme A Hydrolase | 12Z,15Z,18Z,21Z-Tetracosatetraenoyl Coenzyme A + H2O => 12Z,15Z,18Z,21Z-Tetracosatetraenoic Acid + CoA + H+ | cytoplasm | 3.1.2.2 | ACOT7 or ACOT2 or BAAT or ACOT4 or ACOT1 or ACOT6 or LOC344967 | -
Acyl Coenzyme A Oxidase | Oxygen + Tetracosa-6,9,12,15,18-All-Cis-Pentaenoyl Coenzyme A => Trans-2-All-Cis-6,9,12,15,18-Tetracosahexaenoyl Coenzyme A + Hydrogen Peroxide | peroxisome | 1.3.3.6 | ACOX3 or ACOX2 or ACOX1 | -
Enoyl Coenzyme A Hydratase | Trans-2-All-Cis-6,9,12,15,18-Tetracosahexaenoyl Coenzyme A + H2O <=> 3(S)-Hydroxy-Tetracosa-6,9,12,15,18-All-Cis-Pentaenoyl Coenzyme A | peroxisome | 4.2.1.17 | EHHADH | -
3-Hydroxyacyl Coenzyme A Dehydrogenase | 3(S)-Hydroxy-Tetracosa-6,9,12,15,18-All-Cis-Pentaenoyl Coenzyme A + NAD+ <=> 3-Oxo-All-Cis-6,9,12,15,18-Tetracosapentaenoyl Coenzyme A + H+ + NADH | peroxisome | 1.1.1.35 | HSD17B4 or EHHADH | -
Long-Chain-Fatty-Acid- Coenzyme A Ligase | ATP + CoA + 6Z,9Z,12Z,15Z,18Z-Tetracosapentaenoic Acid => AMP + Diphosphate + Tetracosa-6,9,12,15,18-All-Cis-Pentaenoyl Coenzyme A | endoplasmic_reticulum | 6.2.1.3 | SLC27A2 or ACSL4 or ACSL3 or ACSL1 or ACSL5 or ACSL6 | -
RE3185M | 2(S),6-Dimethyl-Heptanoyl Coenzyme A + FAD <=> 2,6-Dimethyl-Trans-2-Heptenoyl Coenzyme A + FADH2 | mitochondrion | 1.3.99.3 | ACADM or ACADL or ACADSB | -
Enoyl Coenzyme A Hydratase | 2,6-Dimethyl-Trans-2-Heptenoyl Coenzyme A + H2O <=> 3(S)-Hydroxy-2(S),6-Dimethyl-Heptanoyl Coenzyme A | mitochondrion | 4.2.1.17 | ECHS1 or HADHA or EHHADH or HADHB | -
3-Hydroxyacyl Coenzyme A Dehydrogenase | 3(S)-Hydroxy-2(S),6-Dimethyl-Heptanoyl Coenzyme A + NAD+ <=> 3-Oxo-(2S)-Methylisocapryloyl Coenzyme A + H+ + NADH | mitochondrion | 1.1.1.35 | HADHA or HSD17B4 or EHHADH or HADH or HSD17B10 or HADHB | -
Acyl Coenzyme A Oxidase | 25(S)-Trihydroxycoprostanoyl Coenzyme A + Oxygen => 3Alpha,7Alpha,12Alpha-Trihydroxy-5Beta-Cholest-24-Enoyl Coenzyme A + Hydrogen Peroxide | mitochondrion | 1.3.3.6 | ACOX1 | -
Acyl Coenzyme A Oxidase | 25(S)-Trihydroxycoprostanoyl Coenzyme A + Oxygen => 3Alpha,7Alpha,12Alpha-Trihydroxy-5Beta-Cholest-24-Enoyl Coenzyme A + Hydrogen Peroxide | peroxisome | 1.3.3.6 | ACOX3 or ACOX2 or ACOX1 | -
Carnitine transferase | CoA + 4 H+ + 6Z,9Z,12Z,15Z-Octadecatetraenoylcarnitine => L-Carnitine + Stearidonoyl Coenzyme A | mitochondrion | 2.4.99.7 | - | -
Activation of suberic acid for formation of suberyl carnitine | ATP + CoA + Suberic Acid => AMP + Diphosphate + Suberyl Coenzyme A | cytoplasm | - | - | -
Activation of Succinate | ATP + CoA + Succinate => AMP + Diphosphate + Succinyl Coenzyme A | cytoplasm | - | - | -
Hydrolysis of Tetradecadienoyl Coenzyme A to Cis-5, 8-Tetradecadienoic Acid | H2O + Tetradecadienoyl Coenzyme A => CoA + H+ + Cia-5,8, Tetradecadienoic Acid | cytoplasm | 3.1.2.2 | - | -
Carnitine transferase | CoA + 4 H+ + 9Z,12Z,15Z,18Z,21Z-Tetracosapentaenoylcarnitine => L-Carnitine + (9Z,12Z,15Z,18Z,21Z)-Tetracosapentaenoyl Coenzyme A | mitochondrion | - | - | -
Carnitine transferase | CoA + 4 H+ + 6Z,9Z,12Z,15Z,18Z-Tetracosapentaenoylcarnitine => L-Carnitine + Tetracosa-6,9,12,15,18-All-Cis-Pentaenoyl Coenzyme A | mitochondrion | - | - | -
Carnitine transferase | CoA + 4 H+ + 9Z,12Z,15Z,18Z-Tetracosatetraenoylcarnitine => L-Carnitine + (9Z,12Z,15Z,18Z)-Tetracosatetraenoyl Coenzyme A | mitochondrion | 3.6.1.15 | - | -
Carnitine transferase | CoA + 5Z,8Z,11Z,14Z,17Z-Eicosapentaenoylcarnitine => L-Carnitine + Eicosa-5,8,11,14,17-All-Cis-Pentaenoyl Coenzyme A | mitochondrion | - | - | -
Hydrolysis of Fatty Acyl Coenzyme A (14:1) | H2O + Tetradecenoyl Coenzyme A (N-C14:1) => CoA + H+ + 9E-Tetradecenoic Acid (N-C14:1) | cytoplasm | - | ACOT1 | -
Carnitine transferase | CoA + Tetradecenoylcarnitine(5) => L-Carnitine + Myristoyl Coenzyme A | mitochondrion | - | - | -
Acetyl-CoA carboxylase | Acetyl Coenzyme A + ATP + Bicarbonate => ADP + H+ + Malonyl Coenzyme A + Orthophosphate | cytoplasm | 6.4.1.2 | ACACA or ((ACACA) and (ACACB)) | -
Malonyl-CoA Decarboxylase cytoplasmic | H+ + Malonyl Coenzyme A => Acetyl Coenzyme A + CO2 | cytoplasm | 4.1.1.9 | MLYCD | -
RE3103 | H+ + Gamma-Linolenoyl Coenzyme A + Malonyl Coenzyme A => 3-Oxo-Dihomo-Gama-Linolenoyl Coenzyme A + CO2 + CoA | cytoplasm | 1.13.11.31 | ELOVL4 or ELOVL6 or ELOVL5 or ELOVL2 | -
RE3110 | H+ + Malonyl Coenzyme A + Stearidonoyl Coenzyme A => 3-Keto-Eicosa-8,11,14,17-All-Cis-Tetraenoyl Coenzyme A + CO2 + CoA | cytoplasm | 3.3.2.9 | ELOVL4 or ELOVL6 or ELOVL5 or ELOVL2 | -
RE3112 | 3-Keto-Eicosa-8,11,14,17-All-Cis-Tetraenoyl Coenzyme A + H+ + NADPH <=> 3(S)-Hydroxy-All-Cis-8,11,14,17-Eicosatetraenoyl Coenzyme A + NADP+ | cytoplasm | 1.13.11.34 | - | -
RE3113 | 3(S)-Hydroxy-All-Cis-8,11,14,17-Eicosatetraenoyl Coenzyme A <=> Eicosa-2E,8Z,11Z,14Z,17Z-Pentaenoyl Coenzyme A + H2O | cytoplasm | 1.2.1.36 | - | -
RE3106 | Eicosa-2E,8Z,11Z,14Z,17Z-Pentaenoyl Coenzyme A + H+ + NADPH <=> (8Z,11Z,14Z,17Z)-Eicosatetraenoyl Coenzyme A + NADP+ | cytoplasm | 3.3.2.9 | - | -
Palmitoyl Coenzyme A Hydrolase | (8Z,11Z,14Z,17Z)-Eicosatetraenoyl Coenzyme A + H2O => CoA + Omega-3-Arachidonic Acid + H+ | cytoplasm | 3.1.2.2 | ACOT7 or ACOT2 or BAAT or ACOT4 or ACOT1 or ACOT6 or LOC344967 | -
Fatty-acid--CoA ligase | ATP + CoA + Omega-3-Arachidonic Acid => AMP + (8Z,11Z,14Z,17Z)-Eicosatetraenoyl Coenzyme A + Diphosphate | cytoplasm | 6.2.1.3 | ACSL1 | -
RE3170 | (8Z,11Z,14Z,17Z)-Eicosatetraenoyl Coenzyme A + H+ + Malonyl Coenzyme A => 3-Oxo-Docosa-10,13,16,19-All-Cis-Tetraenoyl Coenzyme A + CO2 + CoA | cytoplasm | - | ELOVL4 or ELOVL6 or ELOVL5 or ELOVL2 | -
RE3171 | 3-Oxo-Docosa-10,13,16,19-All-Cis-Tetraenoyl Coenzyme A + H+ + NADPH <=> 3(S)-Hydroxy-Docosa-10,13,16,19-All-Cis-Tetraenoyl Coenzyme A + NADP+ | cytoplasm | 1.3.3.6 | - | -
RE3172 | 3(S)-Hydroxy-Docosa-10,13,16,19-All-Cis-Tetraenoyl Coenzyme A <=> Trans,Cis,Cis,Cis,Cis-2,10,13,16,19-Docosapentaenoyl Coenzyme A + H2O | cytoplasm | 6.2.1.3 | - | -
RE3169 | Trans,Cis,Cis,Cis,Cis-2,10,13,16,19-Docosapentaenoyl Coenzyme A + H+ + NADPH <=> 10Z,13Z,16Z,19Z-Docosatetraenoyl Coenzyme A + NADP+ | cytoplasm | 4.2.1.17 | - | -
Palmitoyl Coenzyme A Hydrolase | 10Z,13Z,16Z,19Z-Docosatetraenoyl Coenzyme A + H2O => 10Z,13Z,16Z,19Z-Docosatetraenoic Acid + CoA + H+ | cytoplasm | 3.1.2.2 | ACOT7 or ACOT2 or BAAT or ACOT4 or ACOT1 or ACOT6 or LOC344967 | -
RE3174 | 10Z,13Z,16Z,19Z-Docosatetraenoyl Coenzyme A + H+ + Malonyl Coenzyme A => 3-Oxo-Tetracosa-12,15,18,21-All-Cis-Tetraenoyl Coenzyme A + CO2 + CoA | cytoplasm | - | ELOVL4 or ELOVL6 or ELOVL5 or ELOVL2 | -
RE3120 | H+ + Malonyl Coenzyme A + Eicosa-5,8,11,14,17-All-Cis-Pentaenoyl Coenzyme A => 3-Oxo-Docosa-7,10,13,16,19-All-Cis-Pentaenoyl Coenzyme A + CO2 + CoA | cytoplasm | - | ELOVL4 or ELOVL6 or ELOVL5 or ELOVL2 | -
RE3121 | 3-Oxo-Docosa-7,10,13,16,19-All-Cis-Pentaenoyl Coenzyme A + H+ + NADPH <=> 3(S)-Hydroxy-Docosa-7,10,13,16,19-All-Cis-Pentaenoyl Coenzyme A + NADP+ | cytoplasm | 6.2.1.3 | - | -
RE3122 | 3(S)-Hydroxy-Docosa-7,10,13,16,19-All-Cis-Pentaenoyl Coenzyme A <=> 2-Trans-7,10,13,16,19-All-Cis-Docosahexaenoyl Coenzyme A + H2O | cytoplasm | 6.2.1.24 | - | -
RE3119 | 2-Trans-7,10,13,16,19-All-Cis-Docosahexaenoyl Coenzyme A + H+ + NADPH <=> Docosa-7,10,13,16,19-All-Cis-Pentaenoyl Coenzyme A + NADP+ | cytoplasm | - | - | -
Palmitoyl Coenzyme A Hydrolase | Docosa-7,10,13,16,19-All-Cis-Pentaenoyl Coenzyme A + H2O => Docosapentaenoic Acid + CoA + H+ | cytoplasm | 3.1.2.2 | ACOT7 or ACOT2 or BAAT or ACOT4 or ACOT1 or ACOT6 or LOC344967 | -
Fatty-acid--CoA ligase | ATP + Docosapentaenoic Acid + CoA => AMP + Docosa-7,10,13,16,19-All-Cis-Pentaenoyl Coenzyme A + Diphosphate | cytoplasm | 6.2.1.3 | ACSL1 | -
RE3151 | Arachidonoyl Coenzyme A + H+ + Malonyl Coenzyme A => 3-Oxo-Docosa-7,10,13,16-All-Cis-Tetraenoyl Coenzyme A + CO2 + CoA | cytoplasm | 1.1.1.145 | ELOVL4 or ELOVL6 or ELOVL5 or ELOVL2 | -
RE3152 | 3-Oxo-Docosa-7,10,13,16-All-Cis-Tetraenoyl Coenzyme A + H+ + NADPH <=> 3(S)-Hydroxy-Docosa-7,10,13,16-All-Cis-Tetraenoyl Coenzyme A + NADP+ | cytoplasm | 1.1.1.145 | - | -
RE3153 | 3(S)-Hydroxy-Docosa-7,10,13,16-All-Cis-Tetraenoyl Coenzyme A <=> 2E,7Z,10Z,13Z,16Z-Docosapentaenoyl Coenzyme A + H2O | cytoplasm | - | - | -
RE3161 | H+ + Linoleic Coenzyme A + Malonyl Coenzyme A => 3-Oxoeicosa-Cis,Cis-11,14-Dienoyl Coenzyme A + CO2 + CoA | cytoplasm | - | ELOVL4 or ELOVL6 or ELOVL5 or ELOVL2 | -
RE3162 | 3-Oxoeicosa-Cis,Cis-11,14-Dienoyl Coenzyme A + H+ + NADPH <=> (3S)-Hydroxy-Eicosa-Cis,Cis-11,14-Dienoyl Coenzyme A + NADP+ | cytoplasm | - | - | -
RE3163 | (3S)-Hydroxy-Eicosa-Cis,Cis-11,14-Dienoyl Coenzyme A <=> Trans,Cis,Cis-2,11,14-Eicosatrienoyl Coenzyme A + H2O | cytoplasm | - | - | -
Hydrolysis of Trans, Cis, Cis-2, 11, 14-Eicosatrienoyl Coenzyme A to Trans, Cis, Cis-2, 11, 14-Eicosatrienoic Acid | Trans,Cis,Cis-2,11,14-Eicosatrienoyl Coenzyme A + H2O => CoA + Trans,Cis,Cis-2,11,14-Eicosatrienoic Acid + H+ | cytoplasm | 3.1.2.2 | ACOT1 or ACOT7 or ACOT11 or ACOT13 | -
RE3164 | Trans,Cis,Cis-2,11,14-Eicosatrienoyl Coenzyme A + H+ + NADPH <=> (11Z,14Z)-Icosadienoyl Coenzyme A + NADP+ | cytoplasm | - | - | -
Acylcoa Hydrolase, Cis, Cis-11, 14-Eicosadienoyl Coenzyme A | (11Z,14Z)-Icosadienoyl Coenzyme A + H2O => CoA + Cis,Cis-11,14-Eicosadienoic Acid + H+ | cytoplasm | 3.1.2.2 | - | -
Palmitoyl Coenzyme A Hydrolase | (11Z,14Z)-Icosadienoyl Coenzyme A + H2O => 11Z,14Z-Eicosadienoic Acid + CoA + H+ | cytoplasm | 3.1.2.2 | ACOT7 or ACOT2 or BAAT or ACOT4 or ACOT1 or ACOT6 or LOC344967 | -
Formation of 9 (10)-Epome | H+ + Linoleate + NADPH + Oxygen => 9,10-Epoxyoctadecenoic acid (9(10)-EpOME) + H2O + NADP+ | cytoplasm | 1.14.14.1 | CYP2D6 | -
Electron transfer flavoprotein | Electron Transfer Flavoprotein Oxidized + FADH2 => Electron Transfer Flavoprotein Reduced + FAD | mitochondrion | - | (ETFB) and (ETFA) | -
Electron transfer flavoprotein-ubiquinone oxidoreductase | Electron Transfer Flavoprotein Reduced + Ubiquinone-10 => Electron Transfer Flavoprotein Oxidized + Ubiquinol-10 | mitochondrion | 1.5.5.1 | ETFDH | -
Fatty-acid--CoA ligase | ATP + CoA + Pentadecanoic Acid => AMP + Diphosphate + Pentadecanoyl Coenzyme A | cytoplasm | 6.2.1.3 | ACSL4 or ACSL1 or ACSL3 | -
Palmitoyl Coenzyme A Hydrolase | H2O + Pentadecanoyl Coenzyme A => CoA + H+ + Pentadecanoic Acid | cytoplasm | 3.1.2.2 | ACOT7 or ACOT2 or BAAT or ACOT4 or ACOT1 or ACOT6 or LOC344967 | -
FACOAL160i | ATP + CoA + Hexadecanoate (N-C16:0) => AMP + Palmitoyl Coenzyme A (N-C16:0 Coenzyme A) + Diphosphate | cytoplasm | 6.2.1.3 | ACSL3 or ACSL5 or ACSL1 or ACSL4 or ACSBG2 | -
HDCAc | H2O + Palmitoyl Coenzyme A (N-C16:0 Coenzyme A) => CoA + H+ + Hexadecanoate (N-C16:0) | cytoplasm | 3.1.2.2 | - | -
Fatty acid  CoA ligase  hexadecenoate | ATP + CoA + Hexadecenoate (N-C16:1) => AMP + Palmitoleyl Coenzyme A + Diphosphate | cytoplasm | 3.1.2.14 | ACSL1 or ACSBG2 | -
HMR_0230 | H2O + Palmitoleyl Coenzyme A => CoA + H+ + Hexadecenoate (N-C16:1) | cytoplasm | 3.1.2.2 | ACOT7 or ACOT2 or BAAT or ACOT4 or ACOT1 or ACOT6 or LOC344967 | -
EC:6.2.1.3 | ATP + CoA + Hexadecenoate (N-C16:1) => AMP + Trans-Hexadec-2-Enoyl Coenzyme A + Diphosphate | cytoplasm | 6.2.1.3 | ACSL4 or ACSL3 or ACSBG2 or SLC27A2 or ACSL1 or ACSL6 or ACSL5 | -
Fatty-acid--CoA ligase | ATP + CoA + Margaric Acid => AMP + Heptadecanoyl Coenzyme A + Diphosphate | cytoplasm | 6.2.1.3 | ACSL4 or ACSL1 or ACSL3 | -
Palmitoyl Coenzyme A Hydrolase | H2O + Heptadecanoyl Coenzyme A => CoA + H+ + Margaric Acid | cytoplasm | 3.1.2.2 | ACOT7 or ACOT2 or BAAT or ACOT4 or ACOT1 or ACOT6 or LOC344967 | -
Linoleic acid:CoA ligase (AMP-forming) | ATP + CoA + Linoleate => AMP + Linoleic Coenzyme A + Diphosphate | cytoplasm | 6.2.1.3 | ACSL1 or ACSL4 or ACSBG2 or ACSL3 | -
HMR_0398 | H2O + Linoleic Coenzyme A => CoA + H+ + Linoleate | cytoplasm | 3.1.2.2 | ACOT7 or ACOT2 or BAAT or ACOT4 or ACOT1 or ACOT6 or LOC344967 | -
Fatty-acid--CoA ligase | ATP + CoA + Linoelaidic Acid (All Trans C18:2) => AMP + (6Z,9Z)-Octadecadienoyl Coenzyme A + Diphosphate | cytoplasm | 6.2.1.3 | ACSL1 | -
Palmitoyl Coenzyme A Hydrolase | H2O + (6Z,9Z)-Octadecadienoyl Coenzyme A => CoA + H+ + Linoelaidic Acid (All Trans C18:2) | cytoplasm | 3.1.2.2 | ACOT7 or ACOT2 or BAAT or ACOT4 or ACOT1 or ACOT6 or LOC344967 | -
Gamma-Linolenic acid:CoA ligase (AMP-forming) | ATP + CoA + Gamma-Linolenate => AMP + Gamma-Linolenoyl Coenzyme A + Diphosphate | cytoplasm | 6.2.1.3 | ACSL1 or ACSL4 or ACSL3 or ACSBG2 or ACSL6 or ACSL5 | -
HMR_0402 | H2O + Gamma-Linolenoyl Coenzyme A => CoA + H+ + Gamma-Linolenate | cytoplasm | 3.1.2.2 | ACOT7 or ACOT2 or BAAT or ACOT4 or ACOT1 or ACOT6 or LOC344967 | -
Fatty-acid--CoA ligase | ATP + CoA + Stearidonic Acid C18:4, N-3 => AMP + Diphosphate + Stearidonoyl Coenzyme A | cytoplasm | 6.2.1.3 | ACSL1 | -
Palmitoyl Coenzyme A Hydrolase | H2O + Stearidonoyl Coenzyme A => CoA + H+ + Stearidonic Acid C18:4, N-3 | cytoplasm | 3.1.2.2 | ACOT7 or ACOT2 or BAAT or ACOT4 or ACOT1 or ACOT6 or LOC344967 | -
Long-Chain-Fatty-Acid---Coa Ligase | ATP + CoA + 8 H+ + Stearidonic Acid C18:4, N-3 => AMP + Diphosphate + Stearoyl Coenzyme A (N-C18:0 Coenzyme A) | cytoplasm | 6.2.1.3 | ACSL4 or ACSL3 or ACSBG2 or SLC27A2 or ACSL1 or ACSL6 or ACSL5 | -
Fatty-acid--CoA ligase | Arachidonate + ATP + CoA => AMP + Arachidonoyl Coenzyme A + Diphosphate | cytoplasm | 6.2.1.3 | ACSL3 or ACSL1 or ACSL4 or ACSBG2 | -
Palmitoyl Coenzyme A Hydrolase | Arachidonoyl Coenzyme A + H2O => Arachidonate + CoA + H+ | cytoplasm | 3.1.2.2 | ACOT7 or ACOT2 or BAAT or ACOT4 or ACOT1 or ACOT6 or LOC344967 | -
Fatty-acid--CoA ligase | ATP + CoA + Timnodonic Acid C20:5, N-3 => AMP + Diphosphate + Eicosa-5,8,11,14,17-All-Cis-Pentaenoyl Coenzyme A | cytoplasm | 6.2.1.3 | ACSL1 | -
Palmitoyl Coenzyme A Hydrolase | H2O + Eicosa-5,8,11,14,17-All-Cis-Pentaenoyl Coenzyme A => CoA + H+ + Timnodonic Acid C20:5, N-3 | cytoplasm | 3.1.2.2 | ACOT7 or ACOT2 or BAAT or ACOT4 or ACOT1 or ACOT6 or LOC344967 | -
Fatty-acid--CoA ligase | Adrenic Acid + ATP + CoA => Adrenoyl Coenzyme A + AMP + Diphosphate | cytoplasm | 6.2.1.3 | ACSL1 | -
Palmitoyl Coenzyme A Hydrolase | Adrenoyl Coenzyme A + H2O => Adrenic Acid + CoA + H+ | cytoplasm | 3.1.2.2 | ACOT7 or ACOT2 or BAAT or ACOT4 or ACOT1 or ACOT6 or LOC344967 | -
Fatty-acid--CoA ligase | ATP + CoA + (4Z,7Z,10Z,13Z,16Z)-Docosa-4,7,10,13,16-Pentaenoic Acid => AMP + (4Z,7Z,10Z,13Z,16Z)-Docosapentaenoyl Coenzyme A + Diphosphate | cytoplasm | 6.2.1.3 | ACSL1 | -
Palmitoyl Coenzyme A Hydrolase | (4Z,7Z,10Z,13Z,16Z)-Docosapentaenoyl Coenzyme A + H2O => CoA + (4Z,7Z,10Z,13Z,16Z)-Docosa-4,7,10,13,16-Pentaenoic Acid + H+ | cytoplasm | 3.1.2.2 | ACOT7 or ACOT2 or BAAT or ACOT4 or ACOT1 or ACOT6 or LOC344967 | -
Fatty-acid--CoA ligase | ATP + CoA + Cervonic Acid, C22:6 N-3 => AMP + Cervonyl Coenzyme A + Diphosphate | cytoplasm | 6.2.1.3 | ACSL1 | -
Palmitoyl Coenzyme A Hydrolase | Cervonyl Coenzyme A + H2O => CoA + Cervonic Acid, C22:6 N-3 + H+ | cytoplasm | 3.1.2.2 | ACOT7 or ACOT2 or BAAT or ACOT4 or ACOT1 or ACOT6 or LOC344967 | -
Fatty-acid--CoA ligase | ATP + CoA + 9Z,12Z,15Z,18Z-Tetracosatetraenoic Acid => AMP + Diphosphate + (9Z,12Z,15Z,18Z)-Tetracosatetraenoyl Coenzyme A | cytoplasm | 6.2.1.3 | ACSL1 | -
Palmitoyl Coenzyme A Hydrolase | H2O + (9Z,12Z,15Z,18Z)-Tetracosatetraenoyl Coenzyme A => CoA + H+ + 9Z,12Z,15Z,18Z-Tetracosatetraenoic Acid | cytoplasm | 3.1.2.2 | ACOT7 or ACOT2 or BAAT or ACOT4 or ACOT1 or ACOT6 or LOC344967 | -
Fatty-acid--CoA ligase | ATP + CoA + 6Z,9Z,12Z,15Z,18Z-Tetracosapentaenoic Acid => AMP + Diphosphate + Tetracosa-6,9,12,15,18-All-Cis-Pentaenoyl Coenzyme A | cytoplasm | 6.2.1.3 | ACSL1 | -
Palmitoyl Coenzyme A Hydrolase | H2O + Tetracosa-6,9,12,15,18-All-Cis-Pentaenoyl Coenzyme A => CoA + H+ + 6Z,9Z,12Z,15Z,18Z-Tetracosapentaenoic Acid | cytoplasm | 3.1.2.2 | ACOT7 or ACOT2 or BAAT or ACOT4 or ACOT1 or ACOT6 or LOC344967 | -
Fatty-acid--CoA ligase | ATP + CoA + 9Z,12Z,15Z,18Z,21Z-Tetracosapentaenoic Acid => AMP + Diphosphate + (9Z,12Z,15Z,18Z,21Z)-Tetracosapentaenoyl Coenzyme A | cytoplasm | 6.2.1.3 | ACSL1 | -
Palmitoyl Coenzyme A Hydrolase | H2O + (9Z,12Z,15Z,18Z,21Z)-Tetracosapentaenoyl Coenzyme A => CoA + H+ + 9Z,12Z,15Z,18Z,21Z-Tetracosapentaenoic Acid | cytoplasm | 3.1.2.2 | ACOT7 or ACOT2 or BAAT or ACOT4 or ACOT1 or ACOT6 or LOC344967 | -
Fatty-acid--CoA ligase | ATP + CoA + 6Z,9Z,12Z,15Z,18Z,21Z-Tetracosahexaenoic Acid => AMP + Diphosphate + Tetracosa-6,9,12,15,18,21-All-Cis-Hexaenoyl Coenzyme A | cytoplasm | 6.2.1.3 | ACSL1 | -
Palmitoyl Coenzyme A Hydrolase | H2O + Tetracosa-6,9,12,15,18,21-All-Cis-Hexaenoyl Coenzyme A => CoA + H+ + 6Z,9Z,12Z,15Z,18Z,21Z-Tetracosahexaenoic Acid | cytoplasm | 3.1.2.2 | ACOT7 or ACOT2 or BAAT or ACOT4 or ACOT1 or ACOT6 or LOC344967 | -
Fatty-acid--CoA ligase (n-C26:0) | ATP + CoA + Cerotic Acid => AMP + Hexacosanoyl Coenzyme A + Diphosphate | cytoplasm | 6.2.1.3 | ACSL1 | -
HMR_0342 | H2O + Hexacosanoyl Coenzyme A => CoA + H+ + Cerotic Acid | cytoplasm | 3.1.2.2 | ACOT7 or ACOT2 or BAAT or ACOT4 or ACOT1 or ACOT6 or LOC344967 | -
Fatty Acid Beta Oxidation (C11Br->C9Br), Peroxisomal | CoA + H2O + H+ + NAD+ + Oxygen + 2,6,10-Trimethyl Undecanoyl Coenzyme A => 4,8 Dimethylnonanoyl Coenzyme A + Hydrogen Peroxide + NADH + Propanoyl Coenzyme A | peroxisome | - | (ACOX3) and (EHHADH) and (HSD17B4) and (ACAA1) | -
Fatty Acid Beta Oxidation (C13Br->C11Br), Peroxisomal | CoA + H2O + NAD+ + Oxygen + 4,8,12-Trimethyl Tridecanoyl Coenzyme A => Acetyl Coenzyme A + Hydrogen Peroxide + H+ + NADH + 2,6,10-Trimethyl Undecanoyl Coenzyme A | peroxisome | - | (ACOX3) and (EHHADH) and (HSD17B4) and (ACAA1) | -
Fatty acid activation(C15)x | ATP + CoA + Pristanic Acid => AMP + Diphosphate + Pristanoyl Coenzyme A | peroxisome | - | SLC27A2 | 11591435
Fatty Acid Beta Oxidation (C15Br->C13Br), Peroxisomal | CoA + H2O + NAD+ + Oxygen + Pristanoyl Coenzyme A => Hydrogen Peroxide + H+ + NADH + Propanoyl Coenzyme A + 4,8,12-Trimethyl Tridecanoyl Coenzyme A | peroxisome | - | (ACOX3) and (EHHADH) and (HSD17B4) and (ACAA1) | -
Alpha-Methylacyl Coenzyme A Racemase | (2R)-Pristanoyl Coenzyme A <=> Pristanoyl Coenzyme A | peroxisome | 5.1.99.4 | AMACR | -
Peroxisomal lumped long chain fatty acid oxidation | 3 CoA + 3 H2O + 3 NAD+ + 2 Oxygen + Pristanoyl Coenzyme A => Acetyl Coenzyme A + 4,8 Dimethylnonanoyl Coenzyme A + 2 Hydrogen Peroxide + 3 H+ + 3 NADH + 2 Propanoyl Coenzyme A | peroxisome | 3.1.4.17 | (HSD17B4) and (ACOX3) and (ACAA1) and (EHHADH) | -
Peroxisomal acyl-CoA thioesterase | H2O + Pristanoyl Coenzyme A => CoA + H+ + Pristanic Acid | peroxisome | - | ACOT2 | -
RE3073X | H2O + NAD+ + Pristanal <=> 2 H+ + NADH + Pristanic Acid | peroxisome | 1.2.1.48 | - | -
Long-Chain-Fatty-Acid- Coenzyme A Ligase | ATP + CoA + Pristanic Acid => (2S)-Pristanoyl Coenzyme A + AMP + Diphosphate | peroxisome | 6.2.1.3 | SLC27A2 or ACSL4 or ACSL3 or ACSL1 or ACSL5 or ACSL6 | -
Alpha-Methylacyl Coenzyme A Racemase | (2S)-Pristanoyl Coenzyme A <=> (2R)-Pristanoyl Coenzyme A | peroxisome | 5.1.99.4 | AMACR | -
Acyl Coenzyme A Oxidase | (2S)-Pristanoyl Coenzyme A + Oxygen => Trans-2,3-Dehydropristanoyl Coenzyme A + Hydrogen Peroxide | peroxisome | 1.3.3.6 | ACOX3 or ACOX2 or ACOX1 | -
Enoyl Coenzyme A Hydratase | Trans-2,3-Dehydropristanoyl Coenzyme A + H2O <=> 3(R)-Hydroxy-Pristanoyl Coenzyme A | peroxisome | 4.2.1.17 | EHHADH | -
3-Hydroxyacyl Coenzyme A Dehydrogenase | 3(R)-Hydroxy-Pristanoyl Coenzyme A + NAD+ <=> 3-Oxopristanoyl Coenzyme A + H+ + NADH | peroxisome | 1.1.1.35 | HSD17B4 or EHHADH | -
4, 8, 12-Trimethyltridecanoyl Coenzyme A:Propanoyl Coenzyme A C2-4, 8, 12-Trimethyltridecanoyltransferase | 3-Oxopristanoyl Coenzyme A + CoA => Propanoyl Coenzyme A + 4,8,12-Trimethyl Tridecanoyl Coenzyme A | peroxisome | 2.3.1.154 | ACAA1 or MYO5B | -
RE3079X | ATP + CoA + Pristanic Acid => (2R)-Pristanoyl Coenzyme A + AMP + Diphosphate | peroxisome | 1.14.13.30 | SLC27A2 | -
Fatty acid alpha oxidation(2-Hydroxyphytanoyl-CoA)(nadp)x | H2O + NADP+ + 2-Hydroxyphytanoyl Coenzyme A => Formyl Coenzyme A + 2 H+ + NADPH + Pristanic Acid | peroxisome | - | (HACL1) and (ALDH3A2) | 11356164
Fatty acid alpha oxidation(2-Hydroxyphytanoyl-CoA)(nad)x | H2O + NAD+ + 2-Hydroxyphytanoyl Coenzyme A => Formyl Coenzyme A + 2 H+ + NADH + Pristanic Acid | peroxisome | - | (HACL1) and (ALDH3A2) | 11356164
FAOXC16BRx | ATP + CoA + Phytanate => AMP + Phytanoyl Coenzyme A + Diphosphate | peroxisome | - | SLC27A2 | -
Phytanoyl-CoA dioxygenase, peroxisomal | 2-Oxoglutarate + Oxygen + Phytanoyl Coenzyme A => CO2 + 2-Hydroxyphytanoyl Coenzyme A + Succinate | peroxisome | 1.14.11.18 | PHYH | -
2-hydroxyphytanoyl-CoA lyase | 2-Hydroxyphytanoyl Coenzyme A => Formyl Coenzyme A + Pristanal | peroxisome | 4.1.2 | HYAL6P | -
Peroxisomal acyl-CoA thioesterase | H2O + Phytanoyl Coenzyme A => CoA + H+ + Phytanate | peroxisome | - | ACOT2 | -
Boundary reactions, cytoplasm, closed by default: Decenoyl Coenzyme A; Octenoyl Coenzyme A; Trans-Dodec-2-Enoyl Coenzyme A; Decadienoyl Coenzyme A; Octadecenoyl Coenzyme A; Tetradecadienoyl Coenzyme A; Tetradecenoyl Coenzyme A.